D2M19 (sirno/niche_expansion_data): Threonine and Lysine Metabolism
Organism: an organism or community that the file does not name
11 reactions and 15 genes.
The model file names no subsystems; reactions are grouped by the subsystem or pathway that their identifiers have in BiGG, VMH, KEGG or MetaCyc, so a group may be only a fragment of its pathway.

reaction | equation | compartment | EC | gene rule | PMID
Aspartate-semialdehyde dehydrogenase | L-Aspartate 4-semialdehyde + NADP+ + Phosphate ⇌ 4-Phospho-L-aspartate + H+ + NADPH | cytosol | 1.2.1.11 | SEED_fig_6666666_289150_peg_1590 | -
Aspartate kinase | L-Aspartate + ATP ⇌ 4-Phospho-L-aspartate + ADP | cytosol | 2.7.2.4 | SEED_fig_6666666_289150_peg_3360 or SEED_fig_6666666_289150_peg_421 | -
L-allo-threonine dehydrogenase | L-Allo-threonine + NADP+ ⇌ L-2-Amino-3-oxobutanoate + H+ + NADPH | cytosol | 1.1.1.381 | SEED_fig_6666666_289150_peg_1519 or SEED_fig_6666666_289150_peg_457 | -
Dihydrodipicolinate synthase | L-Aspartate 4-semialdehyde + Pyruvate → 2,3-Dihydrodipicolinate + H+ + 2 H2O | cytosol | - | SEED_fig_6666666_289150_peg_1726 | -
Dihydrodipicolinate reductase (NADPH) | 2,3-Dihydrodipicolinate + H+ + NADPH → NADP+ + 2,3,4,5-Tetrahydrodipicolinate | cytosol | 1.3.1.26 | SEED_fig_6666666_289150_peg_3234 | -
Tetrahydrodipicolinate succinylase | H2O + Succinyl-CoA + 2,3,4,5-Tetrahydrodipicolinate → CoA + N-Succinyl-2-L-amino-6-oxoheptanedioate | cytosol | 2.3.1.117 | SEED_fig_6666666_289150_peg_2632 | -
Succinyldiaminopimelate transaminase | 2-Oxoglutarate + N-Succinyl-LL-2,6-diaminoheptanedioate ⇌ L-Glutamate + N-Succinyl-2-L-amino-6-oxoheptanedioate | cytosol | 2.6.1.17 | SEED_fig_6666666_289150_peg_2630 or SEED_fig_6666666_289150_peg_3198 | -
Succinyl-diaminopimelate desuccinylase | H2O + N-Succinyl-LL-2,6-diaminoheptanedioate → LL-2,6-Diaminoheptanedioate + Succinate | cytosol | 3.5.1.18 | SEED_fig_6666666_289150_peg_2633 | -
Diaminopimelate epimerase | LL-2,6-Diaminoheptanedioate ⇌ Meso-2,6-Diaminoheptanedioate | cytosol | 5.1.1.7 | SEED_fig_6666666_289150_peg_140 | -
Diaminopimelate decarboxylase | Meso-2,6-Diaminoheptanedioate + H+ → CO2 + L-Lysine | cytosol | 4.1.1.20 | SEED_fig_6666666_289150_peg_141 or SEED_fig_6666666_289150_peg_692 | -
Threonine synthase | H2O + O-Phospho-L-homoserine → Phosphate + L-Threonine | cytosol | 4.2.3.1 | SEED_fig_6666666_289150_peg_2291 | -

Genes: SEED_fig_6666666_289150_peg_1590, SEED_fig_6666666_289150_peg_3360, SEED_fig_6666666_289150_peg_421, SEED_fig_6666666_289150_peg_1519, SEED_fig_6666666_289150_peg_457, SEED_fig_6666666_289150_peg_141, SEED_fig_6666666_289150_peg_692, SEED_fig_6666666_289150_peg_140, SEED_fig_6666666_289150_peg_3234, SEED_fig_6666666_289150_peg_1726, SEED_fig_6666666_289150_peg_2633, SEED_fig_6666666_289150_peg_2630, SEED_fig_6666666_289150_peg_3198, SEED_fig_6666666_289150_peg_2632, SEED_fig_6666666_289150_peg_2291